De Novo Triacylglycerol Biosynthesis TG(22:5(4Z,7Z,10Z,13Z,16Z)/20:1(11Z)/22:5(4Z,7Z,10Z,13Z,16Z)) (SMP0025513, PW026388)

Organism: Homo sapiens
Category: Metabolic

Description:
A triglyceride (TG, triacylglycerol, TAG, or triacylglyceride) is an ester derived from glycerol and three fatty acids. Triglycerides are the main constituents of body fat in humans and other animals, as well as vegetable fat. They are also present in the blood to enable the bidirectional transference of adipose fat and blood glucose from the liver, and are a major component of human skin oils. (Wikipedia) De novo biosynthesis of triglycerides is also known as the phosphatidic acid pathway, and it is mainly associated with the liver and adipose tissue. All membrane-localized enzymes are coloured dark green in the image. First, dihydroxyacetone phosphate (or glycerone phosphate) from glycolysis is used by the cytosolic enzyme glycerol-3-phosphate dehydrogenase [NAD(+)] to synthesize sn-glycerol 3-phosphate. Second, the mitochondrial outer membrane enzyme glycerol-3-phosphate acyltransferase esterifies an acyl-group to the sn-1 position of sn-glycerol 3-phosphate to form 1-acyl-sn-glycerol 3-phosphate (lysophosphatidic acid or LPA). The next three steps are localized to the endoplasmic reticulum membrane. The enzyme 1-acyl-sn-glycerol-3-phosphate acyltransferase converts LPA into phosphatidic acid (1,2-diacyl-sn-glycerol 3-phosphate) by esterifying an acyl-group to the sn-2 position of the glycerol backbone. Next, magnesium-dependent phosphatidate phosphatase catalyzes the conversion of phosphatidic acid into diacylglycerol. Last, the enzyme diacylglycerol O-acyltransferase synthesizes triacylglycerol from diacylglycerol and a fatty acyl-CoA.

Reactions:
1. NADH + Dihydroxyacetone phosphate + Hydrogen Ion => NAD + Glycerol 3-phosphate; catalyst: Glycerol-3-phosphate dehydrogenase [NAD(+)], cytoplasmic (GPD1)
2. Osbondoyl-CoA + Glycerol 3-phosphate => Coenzyme A + LPA(22:5(4Z,7Z,10Z,13Z,16Z)/0:0); catalyst: Glycerol-3-phosphate acyltransferase 1, mitochondrial (GPAM)
3. Gondoyl-CoA + LPA(22:5(4Z,7Z,10Z,13Z,16Z)/0:0) => Coenzyme A + PA(22:5(4Z,7Z,10Z,13Z,16Z)/20:1(11Z)); catalyst: 1-acyl-sn-glycerol-3-phosphate acyltransferase alpha (AGPAT1)
4. Water + PA(22:5(4Z,7Z,10Z,13Z,16Z)/20:1(11Z)) => Phosphate + DG(22:5(4Z,7Z,10Z,13Z,16Z)/20:1(11Z)/0:0); catalyst: Phosphatidate phosphatase LPIN1 (LPIN1)
5. Osbondoyl-CoA + DG(22:5(4Z,7Z,10Z,13Z,16Z)/20:1(11Z)/0:0) => Coenzyme A + TG(22:5(4Z,7Z,10Z,13Z,16Z)/20:1(11Z)/22:5(4Z,7Z,10Z,13Z,16Z)); catalyst: Diacylglycerol O-acyltransferase 1 (DGAT1)

Linked pathways:
Glycolysis via Dihydroxyacetone phosphate

Proteins:
Glycerol-3-phosphate acyltransferase 1, mitochondrial (GPAM, Q9HCL2); Glycerol-3-phosphate dehydrogenase [NAD(+)], cytoplasmic (GPD1, P21695); 1-acyl-sn-glycerol-3-phosphate acyltransferase alpha (AGPAT1, Q99943); Diacylglycerol O-acyltransferase 1 (DGAT1, O75907); Phosphatidate phosphatase LPIN1 (LPIN1, Q14693)

Metabolites:
Coenzyme A; DG(22:5(4Z,7Z,10Z,13Z,16Z)/20:1(11Z)/0:0); Dihydroxyacetone phosphate; Glycerol 3-phosphate; Gondoyl-CoA; Hydrogen Ion; LPA(22:5(4Z,7Z,10Z,13Z,16Z)/0:0); NAD; NADH; Osbondoyl-CoA; PA(22:5(4Z,7Z,10Z,13Z,16Z)/20:1(11Z)); Phosphate; TG(22:5(4Z,7Z,10Z,13Z,16Z)/20:1(11Z)/22:5(4Z,7Z,10Z,13Z,16Z)); Water

References:
PMID 18238778, PMID 21873652, PMID 16214399, PMID 8944226, PMID 24549054, PMID 7772607, PMID 14702039, PMID 17974005